prolinebiosynthesisI, citrullinebiosynthesis, prolinebiosynthesisIII, prolinebiosynthesisII(fromarginine), argininedegradationI(arginasepathway), argininedegradationVI(arginase2pathway) in an organism or community that the file does not name
Subsystem of PlantCoreMetabolism v1.3.0 (NAMlab/PlantEd), a genome-scale metabolic model of an organism or community that the file does not name. It holds 6 reactions.

reaction | equation | compartment | EC | gene rule | PMID
SPONTPRO-RXN:NIL | L GLUTAMATE GAMMA SEMIALDEHYDE <-> H+ + L-DELTA-PYRROLINE_5-CARBOXYLATE + H2O | mitochondrion | - | - | -
SPONTPRO-RXN:NIL | L-GLUTAMATE-GAMMA-SEMIALDEHYDE_c <-> L-DELTA1-PYRROLINE-5-CARBOXYLATE_c + H2O | cytoplasm | - | - | -
SPONTPRO-RXN:NIL | L GLUTAMATE GAMMA SEMIALDEHYDE <-> H+ + L-DELTA-PYRROLINE_5-CARBOXYLATE + H2O | mitochondrion | - | - | -
SPONTPRO-RXN:NIL | L-GLUTAMATE-GAMMA-SEMIALDEHYDE_c <-> L-DELTA1-PYRROLINE-5-CARBOXYLATE_c + H2O | cytoplasm | - | - | -
SPONTPRO-RXN:NIL | L GLUTAMATE GAMMA SEMIALDEHYDE <-> H+ + L-DELTA-PYRROLINE_5-CARBOXYLATE + H2O | mitochondrion | - | - | -
SPONTPRO-RXN:NIL | L-GLUTAMATE-GAMMA-SEMIALDEHYDE_c <-> L-DELTA1-PYRROLINE-5-CARBOXYLATE_c + H2O | cytoplasm | - | - | -